One subsystem of AGORA2 Streptococcus mutans TCI 294, a genome-scale metabolic model of Streptococcus mutans TCI 294, version 2.01: 3 reactions and 3 genes.

1. Glycoaldehyde:CO2 ligase, EC 4.1.1.40
   CO2 + glycolaldehyde → H+ + 3-hydroxypyruvate  (cytosol)
   Genes: KCE_RS0103090

2. Glycerate Kinase, EC 2.7.1.165, 2.7.1.31
   ATP + D-glycerate → D-Glycerate 2-phosphate + ADP + H+  (cytosol)
   Genes: KCE_RS0104265

3. Phosphoglycolate Phosphatase, EC 3.1.3.18
   2-phosphonatoglycolate(3-) + H2O → glycolate + phosphate  (cytosol)
   Genes: KCE_RS0105660

Subsystem: Glyoxylate and dicarboxylate metabolism